# De Novo Triacylglycerol Biosynthesis TG(15:0/18:2(9Z,12Z)/20:5(5Z,8Z,11Z,14Z,17Z)) (SMP0073651, PW074667)

Organism: Bos taurus
Category: Metabolic

## Description
A triglyceride (TG, triacylglycerol, TAG, or triacylglyceride) is an ester derived from glycerol and three fatty acids. Triglycerides are the main constituents of body fat in humans and other animals, as well as vegetable fat. They are also present in the blood to enable the bidirectional transference of adipose fat and blood glucose from the liver, and are a major component of human skin oils (Wikipedia). De novo biosynthesis of triglycerides is also known as the phosphatidic acid pathway, and it is mainly associated with the liver and adipose tissue. All membrane-localized enzymes are coloured dark green in the image. First, dihydroxyacetone phosphate (or glycerone phosphate) from glycolysis is used by the cytosolic enzyme glycerol-3-phosphate dehydrogenase [NAD(+)] to synthesize sn-glycerol 3-phosphate. Second, the mitochondrial outer membrane enzyme glycerol-3-phosphate acyltransferase esterifies an acyl-group to the sn-1 position of sn-glycerol 3-phosphate to form 1-acyl-sn-glycerol 3-phosphate (lysophosphatidic acid or LPA). The next three steps are localized to the endoplasmic reticulum membrane. The enzyme 1-acyl-sn-glycerol-3-phosphate acyltransferase converts LPA into phosphatidic acid (1,2-diacyl-sn-glycerol 3-phosphate) by esterifying an acyl-group to the sn-2 position of the glycerol backbone. Next, magnesium-dependent phosphatidate phosphatase catalyzes the conversion of phosphatidic acid into diacylglycerol. Last, the enzyme diacylglycerol O-acyltransferase synthesizes triacylglycerol from diacylglycerol and a fatty acyl-CoA.

## Proteins
Glycerol-3-phosphate dehydrogenase [NAD(+)], cytoplasmic (GPD1, Q5EA88); Dihydroxyacetone phosphate acyltransferase (GNPAT, A4IF87); Lipin 1 (LPIN1, E1BPE8); Diacylglycerol O-acyltransferase 1 (DGAT1, Q8MK44); 1-acyl-sn-glycerol-3-phosphate acyltransferase alpha (AGPAT1, Q95JH2)

## Metabolites
Coenzyme A; DG(15:0/18:2(9Z,12Z)/0:0); Dihydroxyacetone phosphate; Eicosapentaenoyl-CoA; Glycerol 3-phosphate; Hydrogen Ion; LPA(15:0/0:0); Linoleoyl-CoA; NAD; NADH; PA(15:0/18:2(9Z,12Z)); Pentadecanoyl-CoA; Phosphate; TG(15:0/18:2(9Z,12Z)/20:5(5Z,8Z,11Z,14Z,17Z)); Water

## Reactions and transport
1. NADH + Dihydroxyacetone phosphate + Hydrogen Ion => NAD + Glycerol 3-phosphate; enzyme: Glycerol-3-phosphate dehydrogenase [NAD(+)], cytoplasmic (GPD1)
2. Pentadecanoyl-CoA + Glycerol 3-phosphate => Coenzyme A + LPA(15:0/0:0); enzyme: Dihydroxyacetone phosphate acyltransferase (GNPAT)
3. Transport: LPA(15:0/0:0) [Mitochondrial Outer Membrane] => LPA(15:0/0:0) [Endoplasmic Reticulum Membrane]
4. Linoleoyl-CoA + LPA(15:0/0:0) => Coenzyme A + PA(15:0/18:2(9Z,12Z)); enzyme: 1-acyl-sn-glycerol-3-phosphate acyltransferase alpha (AGPAT1)
5. Water + PA(15:0/18:2(9Z,12Z)) => DG(15:0/18:2(9Z,12Z)/0:0) + Phosphate; enzyme: Lipin 1 (LPIN1)
6. DG(15:0/18:2(9Z,12Z)/0:0) + Eicosapentaenoyl-CoA => Coenzyme A + TG(15:0/18:2(9Z,12Z)/20:5(5Z,8Z,11Z,14Z,17Z)); enzyme: Diacylglycerol O-acyltransferase 1 (DGAT1)

## Linked pathways
Glycolysis via Dihydroxyacetone phosphate